One subsystem of Model Exported from COBRA Toolbox (hongzhonglu/yeast_GEM_multi_omics_analysis), a genome-scale metabolic model of Saccharomyces cerevisiae S288C: 24 reactions and 20 genes.

reaction | equation | compartment | EC | gene rule | PMID
aspartate kinase | ATP + L-aspartate -> 4-phospho-L-aspartate + ADP | cytoplasm | - | HOM3 [YER052C] | -
aspartate-semialdehyde dehydrogenase | 4-phospho-L-aspartate + H+ + NADPH -> L-aspartate 4-semialdehyde + NADP(+) + phosphate | cytoplasm | - | HOM2 [YDR158W] | -
homoserine dehydrogenase (NADH) | H+ + L-aspartate 4-semialdehyde + NADH -> L-homoserine + NAD | cytoplasm | - | HOM6 [YJR139C] | -
homoserine kinase | ATP + L-homoserine -> ADP + H+ + O-phospho-L-homoserine | cytoplasm | - | THR1 [YHR025W] | -
threonine synthase | H2O + O-phospho-L-homoserine -> L-threonine + phosphate | cytoplasm | - | THR4 [YCR053W] | -
L-threonine deaminase | L-threonine -> 2-oxobutanoate + ammonium | cytoplasm | - | CHA1 [YCL064C] | -
homoserine dehydrogenase (NADP) | H+ + L-aspartate 4-semialdehyde + NADPH -> L-homoserine + NADP(+) | cytoplasm | - | HOM6 [YJR139C] | -
L-allo-threonine dehydrogenase | L-allothreonine + NADP(+) <-> H+ + L-2-amino-3-oxobutanoate + NADPH | cytoplasm | - | ORA1 [YMR226C] | -
glycine C-acetyltransferase | CoA + L-2-amino-3-oxobutanoate -> acetyl-CoA + L-glycine | cytoplasm | - | - | -
glycine hydroxymethyltransferase | L-serine + THF <-> 5,10-methylenetetrahydrofolate + H2O + L-glycine | cytoplasm | - | SHM2 [YLR058C] | -
L-2-amino-3-oxobutanoate decarboxylation (spontaneous) | H+ + L-2-amino-3-oxobutanoate -> aminoacetone + CO2 | cytoplasm | - | - | -
Aminoacetone:oxygen oxidoreductase(deaminating)(flavin-containing) | aminoacetone + H2O + oxygen -> ammonium + hydrogen peroxide + methylglyoxal | cytoplasm | - | - | -
L-serine dehydrogenase | L-serine + NADP(+) -> H+ + L-alpha-formylglycine + NADPH | cytoplasm | - | ORA1 [YMR226C] | -
glycine hydroxymethyltransferase | L-serine + THF <-> 5,10-methylenetetrahydrofolate + H2O + L-glycine | cytoplasm | - | SHM1 [YBR263W] | -
glycine cleavage system | L-glycine + NAD + THF -> 5,10-methylenetetrahydrofolate + ammonium + CO2 + NADH | cytoplasm | - | GCV3 [YAL044C] and GCV1 [YDR019C] and LPD1 [YFL018C] and GCV2 [YMR189W] | -
glycine-cleavage complex (lipoamide) | dihydrolipoamide + NAD -> H+ + lipoamide + NADH | cytoplasm | - | (GCV3 [YAL044C] and GCV1 [YDR019C] and LPD1 [YFL018C] and GCV2 [YMR189W]) or (KGD2 [YDR148C] and LPD1 [YFL018C] and KGD1 [YIL125W]) | -
phosphoglycerate dehydrogenase | 3-phosphonato-D-glycerate(3-) + NAD -> 3-phospho-hydroxypyruvate + H+ + NADH | cytoplasm | - | SER3 [YER081W] or SER33 [YIL074C] | -
phosphoserine transaminase | 3-phospho-hydroxypyruvate + L-glutamate -> 2-oxoglutarate + 3-phospho-serine | cytoplasm | - | SER1 [YOR184W] | -
phosphoglycerate dehydrogenase | NAD + 2-hydroxyglutarate <-> 2-oxoglutarate + H+ + NADH | cytoplasm | - | SER33 [YIL074C] or SER3 [YER081W] | -
phosphoserine phosphatase (L-serine) | 3-phospho-serine + H2O -> L-serine + phosphate | cytoplasm | - | SER2 [YGR208W] | -
L-serine deaminase | L-serine -> ammonium + pyruvate | cytoplasm | - | CHA1 [YCL064C] | -
acid phosphatase / phosphotransferase | H2O + O-phospho-L-threonine -> L-threonine + phosphate | cytoplasm | - | - | -
D-O-Phosphoserine phosphohydrolase | H2O + O-phosphonatooxy-D-serine(2-) <-> phosphate + D-Serine | cytoplasm | - | - | -
D-serine ammonia-lyase | D-Serine -> ammonium + pyruvate | cytoplasm | - | DSD1 [YGL196W] | -

Subsystem: Glycine, serine and threonine metabolism